AGORA2 Escherichia coli PA48: Peptide metabolism
Organism: Escherichia coli PA48
18 reactions and 9 genes.

- L-alanyl-L-aspartate + Water ⇌ L-alanine + L-aspartate in the cytosol. Hydrolysis of L-alanyl-L-aspartate (EC 3.4.11.23), encoded by BC52_RS23190 or BC52_RS02010 or BC52_RS11145 or BC52_RS19540 or BC52_RS22720 or (BC52_RS26740 or BC52_RS26745) or BC52_RS10245 or (BC52_RS26740 or BC52_RS26745 or BC52_RS01755).
- L-alanyl-L-glutamine + Water ⇌ L-alanine + L-glutamine in the cytosol. Hydrolysis of L-alanyl-L-glutamine (EC 3.4.11.23), encoded by BC52_RS23190 or BC52_RS02010 or BC52_RS11145 or BC52_RS19540 or BC52_RS22720 or (BC52_RS26740 or BC52_RS26745) or BC52_RS10245 or (BC52_RS26740 or BC52_RS01755 or BC52_RS26745).
- L-alanyl-L-glutamate + Water ⇌ L-alanine + L-glutamate in the cytosol. Hydrolysis of L-alanyl-L-glutamate (EC 3.4.11.23), encoded by BC52_RS23190 or BC52_RS02010 or BC52_RS11145 or BC52_RS19540 or BC52_RS22720 or (BC52_RS26745 or BC52_RS26740) or BC52_RS10245 or (BC52_RS01755 or BC52_RS26745 or BC52_RS26740).
- L-alanylglycine + Water ⇌ L-alanine + Glycine in the cytosol. Hydrolysis of L-alanylglycine (EC 3.4.11.23), encoded by BC52_RS23190 or BC52_RS02010 or BC52_RS11145 or BC52_RS19540 or BC52_RS22720 or (BC52_RS26745 or BC52_RS26740) or BC52_RS10245 or (BC52_RS01755 or BC52_RS26745 or BC52_RS26740).
- L-alanyl-L-histidine + Water ⇌ L-alanine + L-histidine in the cytosol. Hydrolysis of L-alanyl-L-histidine (EC 3.4.11.23), encoded by BC52_RS23190 or BC52_RS02010 or BC52_RS11145 or BC52_RS19540 or BC52_RS22720 or (BC52_RS26740 or BC52_RS26745) or BC52_RS10245 or (BC52_RS26745 or BC52_RS01755 or BC52_RS26740).
- L-alanyl-L-leucine + Water ⇌ L-alanine + L-leucine in the cytosol. Hydrolysis of L-alanyl-L-leucine (EC 3.4.11.23), encoded by BC52_RS23190 or BC52_RS02010 or BC52_RS11145 or BC52_RS19540 or BC52_RS22720 or (BC52_RS26745 or BC52_RS26740) or BC52_RS10245 or (BC52_RS26740 or BC52_RS01755 or BC52_RS26745).
- L-alanyl-L-threonine + Water ⇌ L-alanine + L-threonine in the cytosol. Hydrolysis of L-alanyl-L-threonine (EC 3.4.11.23), encoded by BC52_RS23190 or BC52_RS02010 or BC52_RS11145 or BC52_RS19540 or BC52_RS22720 or (BC52_RS26745 or BC52_RS26740) or BC52_RS10245 or (BC52_RS01755 or BC52_RS26745 or BC52_RS26740).
- Water + L-methionyl-L-alanine ⇌ L-alanine + L-methionine in the cytosol. Hydrolysis of L-methionyl-L-alanine (EC 3.4.11.23), encoded by BC52_RS23190 or BC52_RS02010 or BC52_RS11145 or BC52_RS19540 or BC52_RS22720 or (BC52_RS26740 or BC52_RS26745) or BC52_RS10245 or (BC52_RS26745 or BC52_RS01755 or BC52_RS26740).
- Glycyl-L-methionine + Water ⇌ Glycine + L-methionine in the cytosol. Hydrolysis of Glycyl-L-methionine (EC 3.4.11.23), encoded by BC52_RS23190 or BC52_RS02010 or BC52_RS11145 or BC52_RS19540 or BC52_RS22720 or (BC52_RS26740 or BC52_RS26745) or BC52_RS10245 or (BC52_RS26740 or BC52_RS26745 or BC52_RS01755).
- Glycyl-L-asparagine + Water ⇌ L-asparagine + Glycine in the cytosol. Hydrolysis of Glycyl-L-asparagine (EC 3.4.11.23), encoded by BC52_RS23190 or BC52_RS02010 or BC52_RS11145 or BC52_RS19540 or BC52_RS22720 or (BC52_RS26740 or BC52_RS26745) or BC52_RS10245 or (BC52_RS26745 or BC52_RS01755 or BC52_RS26740).
- Glycyl-L-aspartate + Water ⇌ L-aspartate + Glycine in the cytosol. Hydrolysis of Glycyl-L-aspartate (EC 3.4.11.23), encoded by BC52_RS23190 or BC52_RS02010 or BC52_RS11145 or BC52_RS19540 or BC52_RS22720 or (BC52_RS26745 or BC52_RS26740) or BC52_RS10245 or (BC52_RS26745 or BC52_RS01755 or BC52_RS26740).
- Glycyl-L-glutamine + Water ⇌ L-glutamine + Glycine in the cytosol. Hydrolysis of Glycyl-L-glutamine (EC 3.4.11.23), encoded by BC52_RS23190 or BC52_RS02010 or BC52_RS11145 or BC52_RS19540 or BC52_RS22720 or (BC52_RS26745 or BC52_RS26740) or BC52_RS10245 or (BC52_RS26740 or BC52_RS01755 or BC52_RS26745).
- Glycyl-L-glutamate + Water ⇌ L-glutamate + Glycine in the cytosol. Hydrolysis of Glycyl-L-glutamate (EC 3.4.11.23), encoded by BC52_RS23190 or BC52_RS02010 or BC52_RS11145 or BC52_RS19540 or BC52_RS22720 or (BC52_RS26740 or BC52_RS26745) or BC52_RS10245 or (BC52_RS01755 or BC52_RS26745 or BC52_RS26740).
- Glycylleucine + Water ⇌ Glycine + L-leucine in the cytosol. Hydrolysis of Glycylleucine (EC 3.4.11.2), encoded by BC52_RS23190 or BC52_RS02010 or BC52_RS11145 or BC52_RS19540 or BC52_RS22720 or (BC52_RS26745 or BC52_RS26740) or BC52_RS10245 or (BC52_RS26745 or BC52_RS01755 or BC52_RS26740).
- Glycylphenylalanine + Water ⇌ Glycine + L-phenylalanine in the cytosol. Hydrolysis of Glycylphenylalanine (EC 3.4.11.2), encoded by BC52_RS23190 or BC52_RS02010 or BC52_RS11145 or BC52_RS19540 or BC52_RS22720 or (BC52_RS26740 or BC52_RS26745) or BC52_RS10245 or (BC52_RS26745 or BC52_RS01755 or BC52_RS26740).
- Glycylproline + Water ⇌ Glycine + L-proline in the cytosol. Hydrolysis of Prolylglycine (EC 3.4.13.18), encoded by BC52_RS23190 or BC52_RS02010 or BC52_RS11145 or BC52_RS19540 or BC52_RS22720 or (BC52_RS26740 or BC52_RS26745) or BC52_RS10245 or (BC52_RS26740 or BC52_RS26745 or BC52_RS01755).
- Glycyl-L-tyrosine + Water ⇌ Glycine + L-tyrosine in the cytosol. Hydrolysis of Glycyl-L-tyrosine (EC 3.4.11.23), encoded by BC52_RS23190 or BC52_RS02010 or BC52_RS11145 or BC52_RS19540 or BC52_RS22720 or (BC52_RS26745 or BC52_RS26740) or BC52_RS10245 or (BC52_RS26740 or BC52_RS26745 or BC52_RS01755).
- Gly-Cys + Water → L-cysteine + Glycine in the cytosol. Gly-Cys aminopeptidase, encoded by BC52_RS23190 or BC52_RS02010 or BC52_RS11145 or BC52_RS19540 or BC52_RS22720 or (BC52_RS26745 or BC52_RS26740) or BC52_RS10245 or (BC52_RS26745 or BC52_RS01755 or BC52_RS26740).

Genes: BC52_RS23190, BC52_RS02010, BC52_RS11145, BC52_RS19540, BC52_RS22720, BC52_RS26740, BC52_RS26745, BC52_RS10245, BC52_RS01755